De Novo Triacylglycerol Biosynthesis TG(20:0/i-17:0/i-21:0) (SMP0109413, PW110456)

Organism: Bos taurus
Category: Metabolic

Summary
A triglyceride (TG, triacylglycerol, TAG, or triacylglyceride) is an ester derived from glycerol and three fatty acids. Triglycerides are the main constituents of body fat in humans and other animals, as well as vegetable fat. They are also present in the blood to enable the bidirectional transference of adipose fat and blood glucose from the liver, and are a major component of human skin oils (Wikipedia). De novo biosynthesis of triglycerides is also known as the phosphatidic acid pathway, and it is mainly associated with the liver and adipose tissue. All membrane-localized enzymes are coloured dark green in the image. First, dihydroxyacetone phosphate (or glycerone phosphate) from glycolysis is used by the cytosolic enzyme glycerol-3-phosphate dehydrogenase [NAD(+)] to synthesize sn-glycerol 3-phosphate. Second, the mitochondrial outer membrane enzyme glycerol-3-phosphate acyltransferase esterifies an acyl-group to the sn-1 position of sn-glycerol 3-phosphate to form 1-acyl-sn-glycerol 3-phosphate (lysophosphatidic acid or LPA). The next three steps are localized to the endoplasmic reticulum membrane. The enzyme 1-acyl-sn-glycerol-3-phosphate acyltransferase converts LPA into phosphatidic acid (1,2-diacyl-sn-glycerol 3-phosphate) by esterifying an acyl-group to the sn-2 position of the glycerol backbone. Next, magnesium-dependent phosphatidate phosphatase catalyzes the conversion of phosphatidic acid into diacylglycerol. Last, the enzyme diacylglycerol O-acyltransferase synthesizes triacylglycerol from diacylglycerol and a fatty acyl-CoA.

Steps
1. NADH + Dihydroxyacetone phosphate + Hydrogen Ion => NAD + Glycerol 3-phosphate; catalysed by Glycerol-3-phosphate dehydrogenase [NAD(+)], cytoplasmic (GPD1)
2. Eicosanoyl-CoA + Glycerol 3-phosphate => Coenzyme A + LPA(20:0/0:0); catalysed by Dihydroxyacetone phosphate acyltransferase (GNPAT)
3. Transport: LPA(20:0/0:0) [Mitochondrial Outer Membrane] => LPA(20:0/0:0) [Endoplasmic Reticulum Membrane]
4. LPA(20:0/0:0) + Isoheptadecanoyl-CoA => Coenzyme A + PA(20:0/i-17:0); catalysed by 1-acyl-sn-glycerol-3-phosphate acyltransferase alpha (AGPAT1)
5. Water + PA(20:0/i-17:0) => DG(20:0/i-17:0/0:0) + Phosphate; catalysed by Lipin 1 (LPIN1)
6. Isoheneicosanoyl-CoA + DG(20:0/i-17:0/0:0) => Coenzyme A + TG(20:0/i-17:0/i-21:0); catalysed by Diacylglycerol O-acyltransferase 1 (DGAT1)

Linked pathways
Glycolysis via Dihydroxyacetone phosphate

Proteins
Glycerol-3-phosphate dehydrogenase [NAD(+)], cytoplasmic (GPD1, Q5EA88); Dihydroxyacetone phosphate acyltransferase (GNPAT, A4IF87); Lipin 1 (LPIN1, E1BPE8); Diacylglycerol O-acyltransferase 1 (DGAT1, Q8MK44); 1-acyl-sn-glycerol-3-phosphate acyltransferase alpha (AGPAT1, Q95JH2)

Metabolites
Coenzyme A; DG(20:0/i-17:0/0:0); Dihydroxyacetone phosphate; Eicosanoyl-CoA; Glycerol 3-phosphate; Hydrogen Ion; Isoheneicosanoyl-CoA; Isoheptadecanoyl-CoA; LPA(20:0/0:0); NAD; NADH; PA(20:0/i-17:0); Phosphate; TG(20:0/i-17:0/i-21:0); Water